One subsystem of CS_bin_19_pep (JianfengLiu1/Biohydrogen_GEMs_iMeta), a genome-scale metabolic model of an organism or community that the file does not name: 3 reactions and 2 genes.
The model file names no subsystems; reactions are grouped by the subsystem or pathway that their identifiers have in BiGG, VMH, KEGG or MetaCyc, so a group may be only a fragment of its pathway.

- 4-aminobenzoate-glutamate + H2O + H+ <-> 4-Aminobenzoate + D-Glutamate in the cytosol. DACL, encoded by CS_bin_19_GM001372.
- 2 Amino 4 hydroxy 6 hydroxymethyl 7 8 dihydropteridine + 4-Aminobenzoate -> Dihydropteroate + H2O in the cytosol. Dihydropteroate synthase, encoded by CS_bin_19_GM000978.
- Dihydroneopterin -> 2 Amino 4 hydroxy 6 hydroxymethyl 7 8 dihydropteridine + Glycolaldehyde in the cytosol. Dihydroneopterin aldolase, no gene assigned.

Genes: CS_bin_19_GM001372, CS_bin_19_GM000978

Subsystem: Folate biosynthesis